Histidine metabolism in Oxalobacter formigenes HC 1
Subsystem of EMBL GEMs Oxalobacter formigenes HC 1, a genome-scale metabolic model of Oxalobacter formigenes HC 1. It holds 10 reactions and 11 genes.
The model file names no subsystems; reactions are grouped by the subsystem or pathway that their identifiers have in BiGG, VMH, KEGG or MetaCyc, so a group may be only a fragment of its pathway.

reaction | equation | compartment | EC | gene rule | PMID
PRPPS: Phosphoribosylpyrophosphate synthetase | ATP + Alpha-D-Ribose 5-phosphate ⇌ AMP + H+ + 5-Phospho-alpha-D-ribose 1-diphosphate | cytosol | 2.7.6.1 | BRW83_RS00715 [WP_005882479_1] | -
ATPPRT: ATP phosphoribosyltransferase | ATP + 5-Phospho-alpha-D-ribose 1-diphosphate → Diphosphate + 1-(5-Phosphoribosyl)-ATP | cytosol | 2.4.2.17 | hisG [WP_005882389_1] | -
PRATPP: Phosphoribosyl-ATP pyrophosphatase | H2O + 1-(5-Phosphoribosyl)-ATP → H+ + Diphosphate + 1-(5-Phosphoribosyl)-AMP | cytosol | 3.6.1.31 | BRW83_RS00980 [WP_005882371_1] | -
PRAMPC: Phosphoribosyl-AMP cyclohydrolase | H2O + 1-(5-Phosphoribosyl)-AMP → 1-(5-Phosphoribosyl)-5-[(5-phosphoribosylamino)methylideneamino]imidazole-4-carboxamide | cytosol | 3.5.4.19 | hisI [WP_005882373_1] | -
PRMICI: 1-(5-phosphoribosyl)-5-[(5-phosphoribosylamino)methylideneamino)imidazole-4-carboxamide isomerase | 1-(5-Phosphoribosyl)-5-[(5-phosphoribosylamino)methylideneamino]imidazole-4-carboxamide ⇌ 5-[(5-phospho-1-deoxyribulos-1-ylamino)methylideneamino]-1-(5-phosphoribosyl)imidazole-4-carboxamide | cytosol | 5.3.1.16 | hisA [WP_005882378_1] | -
IG3PS: Imidazole-glycerol-3-phosphate synthase | L-Glutamine + 5-[(5-phospho-1-deoxyribulos-1-ylamino)methylideneamino]-1-(5-phosphoribosyl)imidazole-4-carboxamide → 5-Amino-1-(5-Phospho-D-ribosyl)imidazole-4-carboxamide + D-erythro-1-(Imidazol-4-yl)glycerol 3-phosphate + L-Glutamate + H+ | cytosol | 4.1.3.- | hisF [WP_005882376_1] and hisH [WP_005882381_1] | -
IGPDH: Imidazoleglycerol-phosphate dehydratase | D-erythro-1-(Imidazol-4-yl)glycerol 3-phosphate → H2O + 3-(Imidazol-4-yl)-2-oxopropyl phosphate | cytosol | 4.2.1.19 | hisB [WP_036603307_1] | -
HSTPT: Histidinol-phosphate transaminase | L-Glutamate + 3-(Imidazol-4-yl)-2-oxopropyl phosphate → 2-Oxoglutarate + L-Histidinol phosphate | cytosol | 2.6.1.9 | hisC [WP_005882385_1] | -
HISTP: Histidinol-phosphatase | H2O + L-Histidinol phosphate → L-Histidinol + Phosphate | cytosol | 3.1.3.15 | gmhB [WP_005881211_1] | -
HISTD: Histidinol dehydrogenase | H2O + L-Histidinol + 2 NAD+ → 3 H+ + L-Histidine + 2 NADH | cytosol | 1.1.1.23 | hisD [WP_036603310_1] | -